Benzoate degradation in Escherichia coli 95 0183
Subsystem of AGORA2 Escherichia coli 95 0183, a genome-scale metabolic model of Escherichia coli 95 0183, version 2.01. It holds 3 reactions and 2 genes.

reaction | equation | compartment | EC | gene rule | PMID
3-oxoadipyl-CoA thiolase | Coenzyme A + 3-Oxoadipyl-CoA → Acetyl-CoA + Succinyl-CoA | cytosol | 2.3.1.174 | - | -
1,2-dihydrodihydroxybenzoate dehydrogenase | cis-1,2-dihydroxycyclohexa-3,5-diene-1-carboxylate + Nicotinamide adenine dinucleotide → Catechol + Carbon dioxide + proton + Nicotinamide adenine dinucleotide - reduced | cytosol | 1.3.1.25 | WP_000347633.1 | -
benzoylformate carboxy-lyase | Benzoylformate + proton ⇌ Benzaldehyde + Carbon dioxide | cytosol | - | EC950183_RS13970 | -

Genes: WP_000347633.1, EC950183_RS13970